One subsystem of Path2Models BMID000000140965, a genome-scale metabolic model of Verrucosispora maris (strain AB-18-032): 16 reactions and 20 genes.
The model assigns no subsystems; reactions are grouped by the KEGG pathway of their KEGG reaction, so a group may be only a fragment of its pathway. Arrows are two-way because the pipeline did not curate directions.

- D-xylulose 5-phosphate(2-) ⇌ D-ribulose 5-phosphate(2-) in the intracellular. D-Ribulose-5-phosphate 3-epimerase (EC 5.1.3.1), encoded by VAB18032_15085 or MetaCyc_GI1P_2130_MONOMER.
- H(+) + D-ribulose 5-phosphate(2-) + ADP ⇌ ATP + D-Ribulose in the intracellular. ATP:D-ribulose 5-phosphotransferase (EC 2.7.1.16, 2.7.1.47), encoded by VAB18032_19540.
- L-arabinopyranose ⇌ L-Ribulose in the intracellular. L-Arabinose aldose-ketose-isomerase (EC 5.3.1.4), encoded by VAB18032_19570.
- H(+) + ADP + L-ribulose 5-phosphate(2-) ⇌ L-Ribulose + ATP in the intracellular. ATP:L-ribulose 5-phosphotransferase (EC 2.7.1.16), encoded by VAB18032_19540.
- D-xylulose 5-phosphate(2-) ⇌ L-ribulose 5-phosphate(2-) in the intracellular. L-ribulose-5-phosphate 4-epimerase (EC 5.1.3.4), encoded by VAB18032_19545 or MetaCyc_GI1P_3016_MONOMER.
- H(+) + D-xylulose 5-phosphate(2-) + ADP ⇌ ATP + D-Xylulose in the intracellular. ATP:D-xylulose 5-phosphotransferase (EC 2.7.1.17), encoded by VAB18032_18750 or VAB18032_21600 or VAB18032_21645 or VAB18032_29286.
- D-xylose ⇌ D-Xylulose in the intracellular. D-xylose aldose-ketose-isomerase (EC 5.3.1.5), encoded by VAB18032_29291.
- H(+) + diphosphate(3-) + UDP-D-glucose(2-) ⇌ H(+) + UTP (3-) + alpha-D-glucose 1-phosphate(2-) in the intracellular. UTP:alpha-D-glucose-1-phosphate uridylyltransferase (EC 2.7.7.9), encoded by VAB18032_08275.
- D-glucopyranuronate ⇌ D-fructuronate in the intracellular. D-glucuronate aldose-ketose-isomerase (EC 5.3.1.12), encoded by VAB18032_24025.
- H(+) + NADH(2-) + D-fructuronate ⇌ D-mannonate + NAD(+) in the intracellular. D-Mannonate:NAD+ 5-oxidoreductase (EC 1.1.1.57), encoded by VAB18032_24035.
- H2O + 2-dehydro-3-deoxy-D-gluconate ⇌ D-mannonate in the intracellular. D-mannonate hydro-lyase (EC 4.2.1.8), encoded by MetaCyc_GI1P_3341_MONOMER.
- H2O + UDP-D-glucose(2-) + 2 NAD(+) ⇌ 3 H(+) + 2 NADH(2-) + UDP-alpha-D-glucuronate(3-) in the intracellular. UDP-glucose:NAD+ 6-oxidoreductase (EC 1.1.1.22), encoded by VAB18032_09410 or MetaCyc_GI1P_4059_MONOMER or MetaCyc_GI1P_4067_MONOMER.
- H(+) + NADH(2-) + 3-deoxy-D-glycero-hexo-2,5-diulosonate ⇌ 2-dehydro-3-deoxy-D-gluconate + NAD(+) in the intracellular. 2-Dehydro-3-deoxy-D-gluconate:NAD+ 5-oxidoreductase (EC 1.1.1.125, 1.1.1.127), encoded by VAB18032_19485.
- H2O + 2-dehydro-3-deoxy-D-gluconate ⇌ D-altronate in the intracellular. D-altronate hydro-lyase (2-dehydro-3-deoxy-D-gluconate-forming) (EC 4.2.1.7), no gene assigned.
- D-Tagaturonate ⇌ alpha-D-galacturonate in the intracellular. D-Galacturonate aldose-ketose-isomerase (EC 5.3.1.12), encoded by VAB18032_24025.
- 4-(4-deoxy-alpha-D-gluc-4-enuronosyl)-D-galacturonate + Pectate ⇌ Pectate in the intracellular. (1->4)-alpha-D-galacturonan reducing-end-disaccharide-lyase (EC 4.2.2.2, 4.2.2.9), encoded by VAB18032_24045.

Genes: VAB18032_15085, MetaCyc_GI1P_2130_MONOMER, VAB18032_19570, VAB18032_19540, VAB18032_19545, MetaCyc_GI1P_3016_MONOMER, VAB18032_18750, VAB18032_21600, VAB18032_21645, VAB18032_29286, VAB18032_29291, VAB18032_08275, VAB18032_09410, MetaCyc_GI1P_4059_MONOMER, MetaCyc_GI1P_4067_MONOMER, VAB18032_24025, VAB18032_24035, VAB18032_24045, VAB18032_19485, MetaCyc_GI1P_3341_MONOMER

Subsystem: Pentose and glucuronate interconversions